Metabolic pathways - Lolium rigidum (rigid ryegrass) (part 1 of 11)
KEGG pathway lrd01100
Organism: Lolium rigidum (rigid ryegrass) (Eukaryotes > Plants > Monocots > Grass family)
Derived from the reference map by orthology, which does not show that the pathway is active here.
Class: Pathway map

[Fatty acid biosynthesis, elongation (module M00083, complete in this genome)]
Step 1: Acetyl-[acyl-carrier protein] + Malonyl-[acyl-carrier protein] <=> Acetoacetyl-[acp]. Acetyl-[acyl-carrier protein] + Malonyl-[acyl-carrier protein] <=> Acetoacetyl-[acp] + CO2 + Acyl-carrier protein (R04355, EC 2.3.1.179). Catalysed by 3-oxoacyl-[acyl-carrier-protein] synthase II: 124686705.
Step 2: Acetoacetyl-[acp] <=> (3R)-3-Hydroxybutanoyl-[acyl-carrier protein]. (3R)-3-Hydroxybutanoyl-[acyl-carrier protein] + NADP+ <=> Acetoacetyl-[acp] + NADPH + H+ (R04533, EC 1.1.1.100). Catalysed by 3-oxoacyl-[acyl-carrier protein] reductase: 124659107, 124672023, 124690324.
Step 3: (3R)-3-Hydroxybutanoyl-[acyl-carrier protein] <=> But-2-enoyl-[acyl-carrier protein]. Reaction R04428. No gene is listed for this step.
Step 4: But-2-enoyl-[acyl-carrier protein] <=> Butyryl-[acp]. Butyryl-[acp] + NAD+ <=> But-2-enoyl-[acyl-carrier protein] + NADH + H+ (R04429, EC 1.3.1.9). Catalysed by enoyl-[acyl-carrier protein] reductase I: 124683843. Alternatively: Butyryl-[acp] + NADP+ <=> But-2-enoyl-[acyl-carrier protein] + NADPH + H+ (R04430, EC 1.3.1.10, 1.3.1.-). Catalysed by enoyl-[acyl-carrier protein] reductase I: 124683843; mitochondrial enoyl-[acyl-carrier protein] reductase / trans-2-enoyl-CoA reductase: 124653129, 124653287, 124656488, 124657595.
Step 5: Butyryl-[acp] + Malonyl-[acyl-carrier protein] <=> 3-Oxohexanoyl-[acp]. Butyryl-[acp] + Malonyl-[acyl-carrier protein] <=> 3-Oxohexanoyl-[acp] + CO2 + Acyl-carrier protein (R04952, EC 2.3.1.179). Catalysed by 3-oxoacyl-[acyl-carrier-protein] synthase II: 124686705.
Step 6: 3-Oxohexanoyl-[acp] <=> (3R)-3-Hydroxyhexanoyl-[acyl-carrier protein]. (3R)-3-Hydroxyhexanoyl-[acyl-carrier protein] + NADP+ <=> 3-Oxohexanoyl-[acp] + NADPH + H+ (R04953, EC 1.1.1.100). Catalysed by 3-oxoacyl-[acyl-carrier protein] reductase: 124659107, 124672023, 124690324.
Step 7: (3R)-3-Hydroxyhexanoyl-[acyl-carrier protein] <=> trans-Hex-2-enoyl-[acp]. Reaction R04954. No gene is listed for this step.
Step 8: trans-Hex-2-enoyl-[acp] <=> Hexanoyl-[acp]. Hexanoyl-[acp] + NAD+ <=> trans-Hex-2-enoyl-[acp] + NADH + H+ (R04955, EC 1.3.1.9). Catalysed by enoyl-[acyl-carrier protein] reductase I: 124683843. Alternatively: Hexanoyl-[acp] + NADP+ <=> trans-Hex-2-enoyl-[acp] + NADPH + H+ (R04956, EC 1.3.1.10, 1.3.1.-). Catalysed by enoyl-[acyl-carrier protein] reductase I: 124683843; mitochondrial enoyl-[acyl-carrier protein] reductase / trans-2-enoyl-CoA reductase: 124653129, 124653287, 124656488, 124657595.
Step 9: Hexanoyl-[acp] + Malonyl-[acyl-carrier protein] <=> 3-Oxooctanoyl-[acp]. Hexanoyl-[acp] + Malonyl-[acyl-carrier protein] <=> 3-Oxooctanoyl-[acp] + CO2 + Acyl-carrier protein (R04957, EC 2.3.1.179). Catalysed by 3-oxoacyl-[acyl-carrier-protein] synthase II: 124686705.
Step 10: 3-Oxooctanoyl-[acp] <=> (3R)-3-Hydroxyoctanoyl-[acyl-carrier protein]. (3R)-3-Hydroxyoctanoyl-[acyl-carrier protein] + NADP+ <=> 3-Oxooctanoyl-[acp] + NADPH + H+ (R04536, EC 1.1.1.100). Catalysed by 3-oxoacyl-[acyl-carrier protein] reductase: 124659107, 124672023, 124690324.
Step 11: (3R)-3-Hydroxyoctanoyl-[acyl-carrier protein] <=> trans-Oct-2-enoyl-[acp]. Reaction R04537. No gene is listed for this step.
Step 12: trans-Oct-2-enoyl-[acp] <=> Octanoyl-[acp]. Octanoyl-[acp] + NAD+ <=> trans-Oct-2-enoyl-[acp] + NADH + H+ (R04958, EC 1.3.1.9). Catalysed by enoyl-[acyl-carrier protein] reductase I: 124683843. Alternatively: Octanoyl-[acp] + NADP+ <=> trans-Oct-2-enoyl-[acp] + NADPH + H+ (R04959, EC 1.3.1.10, 1.3.1.-). Catalysed by enoyl-[acyl-carrier protein] reductase I: 124683843; mitochondrial enoyl-[acyl-carrier protein] reductase / trans-2-enoyl-CoA reductase: 124653129, 124653287, 124656488, 124657595.
Step 13: Octanoyl-[acp] + Malonyl-[acyl-carrier protein] <=> 3-Oxodecanoyl-[acp]. Octanoyl-[acp] + Malonyl-[acyl-carrier protein] <=> 3-Oxodecanoyl-[acp] + CO2 + Acyl-carrier protein (R04960, EC 2.3.1.179). Catalysed by 3-oxoacyl-[acyl-carrier-protein] synthase II: 124686705.
Step 14: 3-Oxodecanoyl-[acp] <=> (3R)-3-Hydroxydecanoyl-[acyl-carrier protein]. (3R)-3-Hydroxydecanoyl-[acyl-carrier protein] + NADP+ <=> 3-Oxodecanoyl-[acp] + NADPH (R04534, EC 1.1.1.100). Catalysed by 3-oxoacyl-[acyl-carrier protein] reductase: 124659107, 124672023, 124690324.
Step 15: (3R)-3-Hydroxydecanoyl-[acyl-carrier protein] <=> trans-Dec-2-enoyl-[acp]. Reaction R04535. No gene is listed for this step.
Step 16: trans-Dec-2-enoyl-[acp] <=> Decanoyl-[acp]. Decanoyl-[acp] + NAD+ <=> trans-Dec-2-enoyl-[acp] + NADH + H+ (R04961, EC 1.3.1.9). Catalysed by enoyl-[acyl-carrier protein] reductase I: 124683843. Alternatively: Decanoyl-[acp] + NADP+ <=> trans-Dec-2-enoyl-[acp] + NADPH + H+ (R04962, EC 1.3.1.10, 1.3.1.-). Catalysed by enoyl-[acyl-carrier protein] reductase I: 124683843; mitochondrial enoyl-[acyl-carrier protein] reductase / trans-2-enoyl-CoA reductase: 124653129, 124653287, 124656488, 124657595.
Step 17: Decanoyl-[acp] + Malonyl-[acyl-carrier protein] <=> 3-Oxododecanoyl-[acp]. Decanoyl-[acp] + Malonyl-[acyl-carrier protein] <=> 3-Oxododecanoyl-[acp] + CO2 + Acyl-carrier protein (R04963, EC 2.3.1.179). Catalysed by 3-oxoacyl-[acyl-carrier-protein] synthase II: 124686705.
Step 18: 3-Oxododecanoyl-[acp] <=> (3R)-3-Hydroxydodecanoyl-[acyl-carrier protein]. (3R)-3-Hydroxydodecanoyl-[acyl-carrier protein] + NADP+ <=> 3-Oxododecanoyl-[acp] + NADPH + H+ (R04964, EC 1.1.1.100). Catalysed by 3-oxoacyl-[acyl-carrier protein] reductase: 124659107, 124672023, 124690324.
Step 19: (3R)-3-Hydroxydodecanoyl-[acyl-carrier protein] <=> trans-Dodec-2-enoyl-[acp]. Reaction R04965. No gene is listed for this step.
Step 20: trans-Dodec-2-enoyl-[acp] <=> Dodecanoyl-[acyl-carrier protein]. Dodecanoyl-[acyl-carrier protein] + NAD+ <=> trans-Dodec-2-enoyl-[acp] + NADH + H+ (R04724, EC 1.3.1.9). Catalysed by enoyl-[acyl-carrier protein] reductase I: 124683843. Alternatively: Dodecanoyl-[acyl-carrier protein] + NADP+ <=> trans-Dodec-2-enoyl-[acp] + NADPH + H+ (R04725, EC 1.3.1.10, 1.3.1.-). Catalysed by enoyl-[acyl-carrier protein] reductase I: 124683843; mitochondrial enoyl-[acyl-carrier protein] reductase / trans-2-enoyl-CoA reductase: 124653129, 124653287, 124656488, 124657595.
Step 21: Dodecanoyl-[acyl-carrier protein] + Malonyl-[acyl-carrier protein] <=> 3-Oxotetradecanoyl-[acp]. Dodecanoyl-[acyl-carrier protein] + Malonyl-[acyl-carrier protein] <=> 3-Oxotetradecanoyl-[acp] + CO2 + Acyl-carrier protein (R04726, EC 2.3.1.179). Catalysed by 3-oxoacyl-[acyl-carrier-protein] synthase II: 124686705.
Step 22: 3-Oxotetradecanoyl-[acp] <=> (3R)-3-Hydroxytetradecanoyl-[acyl-carrier protein]. (3R)-3-Hydroxytetradecanoyl-[acyl-carrier protein] + NADP+ <=> 3-Oxotetradecanoyl-[acp] + NADPH + H+ (R04566, EC 1.1.1.100). Catalysed by 3-oxoacyl-[acyl-carrier protein] reductase: 124659107, 124672023, 124690324.
Step 23: (3R)-3-Hydroxytetradecanoyl-[acyl-carrier protein] <=> trans-Tetradec-2-enoyl-[acp]. Reaction R04568. No gene is listed for this step.
Step 24: trans-Tetradec-2-enoyl-[acp] <=> Tetradecanoyl-[acp]. Tetradecanoyl-[acp] + NAD+ <=> trans-Tetradec-2-enoyl-[acp] + NADH + H+ (R04966, EC 1.3.1.9). Catalysed by enoyl-[acyl-carrier protein] reductase I: 124683843. Alternatively: Tetradecanoyl-[acp] + NADP+ <=> trans-Tetradec-2-enoyl-[acp] + NADPH + H+ (R04967, EC 1.3.1.10, 1.3.1.-). Catalysed by enoyl-[acyl-carrier protein] reductase I: 124683843; mitochondrial enoyl-[acyl-carrier protein] reductase / trans-2-enoyl-CoA reductase: 124653129, 124653287, 124656488, 124657595.
Step 25: Tetradecanoyl-[acp] + Malonyl-[acyl-carrier protein] <=> 3-Oxohexadecanoyl-[acp]. Tetradecanoyl-[acp] + Malonyl-[acyl-carrier protein] <=> 3-Oxohexadecanoyl-[acp] + CO2 + Acyl-carrier protein (R04968, EC 2.3.1.179). Catalysed by 3-oxoacyl-[acyl-carrier-protein] synthase II: 124686705.
Step 26: 3-Oxohexadecanoyl-[acp] <=> (3R)-3-Hydroxypalmitoyl-[acyl-carrier protein]. (3R)-3-Hydroxypalmitoyl-[acyl-carrier protein] + NADP+ <=> 3-Oxohexadecanoyl-[acp] + NADPH + H+ (R04543, EC 1.1.1.100). Catalysed by 3-oxoacyl-[acyl-carrier protein] reductase: 124659107, 124672023, 124690324.
Step 27: (3R)-3-Hydroxypalmitoyl-[acyl-carrier protein] <=> trans-Hexadec-2-enoyl-[acp]. Reaction R04544. No gene is listed for this step.
Step 28: trans-Hexadec-2-enoyl-[acp] <=> Hexadecanoyl-[acp]. Hexadecanoyl-[acp] + NAD+ <=> trans-Hexadec-2-enoyl-[acp] + NADH + H+ (R04969, EC 1.3.1.9). Catalysed by enoyl-[acyl-carrier protein] reductase I: 124683843. Alternatively: Hexadecanoyl-[acp] + NADP+ <=> trans-Hexadec-2-enoyl-[acp] + NADPH + H+ (R04970, EC 1.3.1.10, 1.3.1.-). Catalysed by enoyl-[acyl-carrier protein] reductase I: 124683843; mitochondrial enoyl-[acyl-carrier protein] reductase / trans-2-enoyl-CoA reductase: 124653129, 124653287, 124656488, 124657595.

[beta-Oxidation (module M00087, complete in this genome)]
Step 1: Palmitoyl-CoA <=> trans-Hexadec-2-enoyl-CoA. Palmitoyl-CoA + FAD <=> trans-Hexadec-2-enoyl-CoA + FADH2 (R01279, EC 1.3.3.6, 1.3.8.7). Catalysed by acyl-CoA oxidase: 124646663, 124646664, 124684967, 124684983, 124691945, 124691972, 124692279, 124692298, 124702963, 124702982, 124707255; acyl-CoA dehydrogenase: 124677246.
Step 2: trans-Hexadec-2-enoyl-CoA <=> (S)-3-Hydroxyhexadecanoyl-CoA. (S)-3-Hydroxyhexadecanoyl-CoA <=> trans-Hexadec-2-enoyl-CoA + H2O (R04738, EC 4.2.1.17). Catalysed by enoyl-CoA hydratase: 124681296, 124698236, 124702337, 124702340; enoyl-CoA hydratase/3-hydroxyacyl-CoA dehydrogenase: 124646493, 124681498, 124685883, 124692136, 124692151, 124696462, 124706732, 124707737.
Step 3: (S)-3-Hydroxyhexadecanoyl-CoA <=> 3-Oxopalmitoyl-CoA. (S)-3-Hydroxyhexadecanoyl-CoA + NAD+ <=> 3-Oxopalmitoyl-CoA + NADH + H+ (R04737, EC 1.1.1.211, 1.1.1.35). Catalysed by enoyl-CoA hydratase/3-hydroxyacyl-CoA dehydrogenase: 124646493, 124681498, 124685883, 124692136, 124692151, 124696462, 124706732, 124707737.
Step 4: 3-Oxopalmitoyl-CoA <=> Tetradecanoyl-CoA + Acetyl-CoA. Tetradecanoyl-CoA + Acetyl-CoA <=> CoA + 3-Oxopalmitoyl-CoA (R03991, EC 2.3.1.16). Catalysed by acetyl-CoA acyltransferase 1: 124650647, 124691063, 124693535.
Step 5: Tetradecanoyl-CoA <=> trans-Tetradec-2-enoyl-CoA. Tetradecanoyl-CoA + FAD <=> trans-Tetradec-2-enoyl-CoA + FADH2 (R03990, EC 1.3.3.6, 1.3.8.7). Catalysed by acyl-CoA oxidase: 124646663, 124646664, 124684967, 124684983, 124691945, 124691972, 124692279, 124692298, 124702963, 124702982, 124707255; acyl-CoA dehydrogenase: 124677246.
Step 6: trans-Tetradec-2-enoyl-CoA <=> (S)-3-Hydroxytetradecanoyl-CoA. (S)-3-Hydroxytetradecanoyl-CoA <=> trans-Tetradec-2-enoyl-CoA + H2O (R04740, EC 4.2.1.17). Catalysed by enoyl-CoA hydratase: 124681296, 124698236, 124702337, 124702340; enoyl-CoA hydratase/3-hydroxyacyl-CoA dehydrogenase: 124646493, 124681498, 124685883, 124692136, 124692151, 124696462, 124706732, 124707737.
Step 7: (S)-3-Hydroxytetradecanoyl-CoA <=> 3-Oxotetradecanoyl-CoA. (S)-3-Hydroxytetradecanoyl-CoA + NAD+ <=> 3-Oxotetradecanoyl-CoA + NADH (R04739, EC 1.1.1.211, 1.1.1.35). Catalysed by enoyl-CoA hydratase/3-hydroxyacyl-CoA dehydrogenase: 124646493, 124681498, 124685883, 124692136, 124692151, 124696462, 124706732, 124707737.
Step 8: 3-Oxotetradecanoyl-CoA <=> Lauroyl-CoA + Acetyl-CoA. Lauroyl-CoA + Acetyl-CoA <=> CoA + 3-Oxotetradecanoyl-CoA (R03858, EC 2.3.1.16). Catalysed by acetyl-CoA acyltransferase 1: 124650647, 124691063, 124693535.
Step 9: Lauroyl-CoA <=> 2-trans-Dodecenoyl-CoA. Lauroyl-CoA + FAD <=> 2-trans-Dodecenoyl-CoA + FADH2 (R03857, EC 1.3.3.6, 1.3.8.7). Catalysed by acyl-CoA oxidase: 124646663, 124646664, 124684967, 124684983, 124691945, 124691972, 124692279, 124692298, 124702963, 124702982, 124707255; acyl-CoA dehydrogenase: 124677246.
Step 10: 2-trans-Dodecenoyl-CoA <=> (S)-3-Hydroxydodecanoyl-CoA. (S)-3-Hydroxydodecanoyl-CoA <=> 2-trans-Dodecenoyl-CoA + H2O (R04170, EC 4.2.1.17). Catalysed by enoyl-CoA hydratase: 124681296, 124698236, 124702337, 124702340; enoyl-CoA hydratase/3-hydroxyacyl-CoA dehydrogenase: 124646493, 124681498, 124685883, 124692136, 124692151, 124696462, 124706732, 124707737.
Step 11: (S)-3-Hydroxydodecanoyl-CoA <=> 3-Oxododecanoyl-CoA. (S)-3-Hydroxydodecanoyl-CoA + NAD+ <=> 3-Oxododecanoyl-CoA + NADH + H+ (R04741, EC 1.1.1.211, 1.1.1.35). Catalysed by enoyl-CoA hydratase/3-hydroxyacyl-CoA dehydrogenase: 124646493, 124681498, 124685883, 124692136, 124692151, 124696462, 124706732, 124707737.
Step 12: 3-Oxododecanoyl-CoA <=> Decanoyl-CoA + Acetyl-CoA. Decanoyl-CoA + Acetyl-CoA <=> CoA + 3-Oxododecanoyl-CoA (R04742, EC 2.3.1.16). Catalysed by acetyl-CoA acyltransferase 1: 124650647, 124691063, 124693535.
Step 13: Decanoyl-CoA <=> trans-Dec-2-enoyl-CoA. Decanoyl-CoA + FAD <=> trans-Dec-2-enoyl-CoA + FADH2 (R04754, EC 1.3.3.6, 1.3.8.7). Catalysed by acyl-CoA oxidase: 124646663, 124646664, 124684967, 124684983, 124691945, 124691972, 124692279, 124692298, 124702963, 124702982, 124707255; acyl-CoA dehydrogenase: 124677246.
Step 14: trans-Dec-2-enoyl-CoA <=> (S)-Hydroxydecanoyl-CoA. (S)-Hydroxydecanoyl-CoA <=> trans-Dec-2-enoyl-CoA + H2O (R04744, EC 4.2.1.17). Catalysed by enoyl-CoA hydratase: 124681296, 124698236, 124702337, 124702340; enoyl-CoA hydratase/3-hydroxyacyl-CoA dehydrogenase: 124646493, 124681498, 124685883, 124692136, 124692151, 124696462, 124706732, 124707737.
Step 15: (S)-Hydroxydecanoyl-CoA <=> 3-Oxodecanoyl-CoA. (S)-Hydroxydecanoyl-CoA + NAD+ <=> 3-Oxodecanoyl-CoA + NADH + H+ (R04743, EC 1.1.1.211, 1.1.1.35). Catalysed by enoyl-CoA hydratase/3-hydroxyacyl-CoA dehydrogenase: 124646493, 124681498, 124685883, 124692136, 124692151, 124696462, 124706732, 124707737.
Step 16: 3-Oxodecanoyl-CoA <=> Octanoyl-CoA + Acetyl-CoA. Octanoyl-CoA + Acetyl-CoA <=> CoA + 3-Oxodecanoyl-CoA (R03778, EC 2.3.1.16). Catalysed by acetyl-CoA acyltransferase 1: 124650647, 124691063, 124693535.
Step 17: Octanoyl-CoA <=> trans-Oct-2-enoyl-CoA. Octanoyl-CoA + FAD <=> trans-Oct-2-enoyl-CoA + FADH2 (R03777, EC 1.3.3.6, 1.3.8.7). Catalysed by acyl-CoA oxidase: 124646663, 124646664, 124684967, 124684983, 124691945, 124691972, 124692279, 124692298, 124702963, 124702982, 124707255; acyl-CoA dehydrogenase: 124677246.
Step 18: trans-Oct-2-enoyl-CoA <=> (S)-3-Hydroxyoctanoyl-CoA. (S)-3-Hydroxyoctanoyl-CoA <=> trans-Oct-2-enoyl-CoA + H2O (R04746, EC 4.2.1.17). Catalysed by enoyl-CoA hydratase: 124681296, 124698236, 124702337, 124702340; enoyl-CoA hydratase/3-hydroxyacyl-CoA dehydrogenase: 124646493, 124681498, 124685883, 124692136, 124692151, 124696462, 124706732, 124707737.
Step 19: (S)-3-Hydroxyoctanoyl-CoA <=> 3-Oxooctanoyl-CoA. (S)-3-Hydroxyoctanoyl-CoA + NAD+ <=> 3-Oxooctanoyl-CoA + NADH + H+ (R04745, EC 1.1.1.211, 1.1.1.35). Catalysed by enoyl-CoA hydratase/3-hydroxyacyl-CoA dehydrogenase: 124646493, 124681498, 124685883, 124692136, 124692151, 124696462, 124706732, 124707737.
Step 20: 3-Oxooctanoyl-CoA <=> Hexanoyl-CoA + Acetyl-CoA. Hexanoyl-CoA + Acetyl-CoA <=> CoA + 3-Oxooctanoyl-CoA (R04747, EC 2.3.1.16). Catalysed by acetyl-CoA acyltransferase 1: 124650647, 124691063, 124693535.
Step 21: Hexanoyl-CoA <=> trans-Hex-2-enoyl-CoA. Hexanoyl-CoA + FAD <=> trans-Hex-2-enoyl-CoA + FADH2 (R04751, EC 1.3.3.6, 1.3.8.7). Catalysed by acyl-CoA oxidase: 124646663, 124646664, 124684967, 124684983, 124691945, 124691972, 124692279, 124692298, 124702963, 124702982, 124707255; acyl-CoA dehydrogenase: 124677246.
Step 22: trans-Hex-2-enoyl-CoA <=> (S)-Hydroxyhexanoyl-CoA. (S)-Hydroxyhexanoyl-CoA <=> trans-Hex-2-enoyl-CoA + H2O (R04749, EC 4.2.1.17). Catalysed by enoyl-CoA hydratase: 124681296, 124698236, 124702337, 124702340; enoyl-CoA hydratase/3-hydroxyacyl-CoA dehydrogenase: 124646493, 124681498, 124685883, 124692136, 124692151, 124696462, 124706732, 124707737.
Step 23: (S)-Hydroxyhexanoyl-CoA <=> 3-Oxohexanoyl-CoA. (S)-Hydroxyhexanoyl-CoA + NAD+ <=> 3-Oxohexanoyl-CoA + NADH + H+ (R04748, EC 1.1.1.211, 1.1.1.35). Catalysed by enoyl-CoA hydratase/3-hydroxyacyl-CoA dehydrogenase: 124646493, 124681498, 124685883, 124692136, 124692151, 124696462, 124706732, 124707737.
Step 24: 3-Oxohexanoyl-CoA <=> Butanoyl-CoA + Acetyl-CoA. Acetyl-CoA + Butanoyl-CoA <=> CoA + 3-Oxohexanoyl-CoA (R01177, EC 2.3.1.16, 2.3.1.9). Catalysed by acetyl-CoA C-acetyltransferase: 124652828, 124661093, 124661114, 124674268, 124674765; acetyl-CoA acyltransferase 1: 124650647, 124691063, 124693535.
Step 25: Butanoyl-CoA <=> Crotonoyl-CoA. Butanoyl-CoA + FAD <=> FADH2 + Crotonoyl-CoA (R01175, EC 1.3.3.6, 1.3.8.7). Catalysed by acyl-CoA oxidase: 124646663, 124646664, 124684967, 124684983, 124691945, 124691972, 124692279, 124692298, 124702963, 124702982, 124707255; acyl-CoA dehydrogenase: 124677246.
Step 26: Crotonoyl-CoA <=> (S)-3-Hydroxybutanoyl-CoA. (S)-3-Hydroxybutanoyl-CoA <=> Crotonoyl-CoA + H2O (R03026, EC 4.2.1.17). Catalysed by enoyl-CoA hydratase: 124681296, 124698236, 124702337, 124702340; enoyl-CoA hydratase/3-hydroxyacyl-CoA dehydrogenase: 124646493, 124681498, 124685883, 124692136, 124692151, 124696462, 124706732, 124707737.
Step 27: (S)-3-Hydroxybutanoyl-CoA <=> Acetoacetyl-CoA. (S)-3-Hydroxybutanoyl-CoA + NAD+ <=> Acetoacetyl-CoA + NADH + H+ (R01975, EC 1.1.1.35). Catalysed by enoyl-CoA hydratase/3-hydroxyacyl-CoA dehydrogenase: 124646493, 124681498, 124685883, 124692136, 124692151, 124696462, 124706732, 124707737.
Step 28: Acetoacetyl-CoA <=> Acetyl-CoA. 2 Acetyl-CoA <=> CoA + Acetoacetyl-CoA (R00238, EC 2.3.1.16, 2.3.1.9). Catalysed by acetyl-CoA C-acetyltransferase: 124652828, 124661093, 124661114, 124674268, 124674765; acetyl-CoA acyltransferase 1: 124650647, 124691063, 124693535.

[Jasmonic acid biosynthesis (module M00113, complete in this genome)]
Step 1: (9Z,12Z,15Z)-Octadecatrienoic acid <=> 13(S)-HPOT. (9Z,12Z,15Z)-Octadecatrienoic acid + Oxygen <=> 13(S)-HPOT (R07869, EC 1.13.11.12). Catalysed by lipoxygenase: 124677673, 124687544, 124692003, 124692005, 124692006, 124693571, 124701207, 124708306.
Step 2: 13(S)-HPOT <=> (9Z,15Z)-(13S)-12,13-Epoxyoctadeca-9,11,15-trienoic acid. 13(S)-HPOT <=> (9Z,15Z)-(13S)-12,13-Epoxyoctadeca-9,11,15-trienoic acid + H2O (R07863, EC 4.2.1.92). Catalysed by hydroperoxide dehydratase: 124684017, 124692027, 124695025, 124695072, 124696772, 124696997, 124700662, 124700666, 124704182.
Step 3: (9Z,15Z)-(13S)-12,13-Epoxyoctadeca-9,11,15-trienoic acid <=> (9S,13S,15Z)-12-Oxophyto-10,15-dienoate (R03402, EC 5.3.99.6). Catalysed by allene oxide cyclase: 124698652.
Step 4: (9S,13S,15Z)-12-Oxophyto-10,15-dienoate <=> (9S,13S,15Z)-12-Oxo-10,11-dihydrophyto-15-enoate. (9S,13S,15Z)-12-Oxo-10,11-dihydrophyto-15-enoate + NADP+ <=> (9S,13S,15Z)-12-Oxophyto-10,15-dienoate + NADPH + H+ (R03401, EC 1.3.1.42). Catalysed by 12-oxophytodienoic acid reductase: 124648419, 124695124.
Step 5: (9S,13S,15Z)-12-Oxo-10,11-dihydrophyto-15-enoate <=> OPC8-CoA. ATP + (9S,13S,15Z)-12-Oxo-10,11-dihydrophyto-15-enoate + CoA <=> AMP + Diphosphate + OPC8-CoA (R07887, EC 6.2.1.-). Catalysed by OPC-8:0 CoA ligase 1: 124701325.
Step 6: OPC8-CoA <=> trans-2-Enoyl-OPC8-CoA. OPC8-CoA + FAD <=> trans-2-Enoyl-OPC8-CoA + FADH2 (R07888, EC 1.3.3.6). Catalysed by acyl-CoA oxidase: 124646663, 124646664, 124684967, 124684983, 124691945, 124691972, 124692279, 124692298, 124702963, 124702982, 124707255.
Step 7: trans-2-Enoyl-OPC8-CoA => 3-Oxo-OPC8-CoA. 3-Hydroxy-OPC8-CoA <=> trans-2-Enoyl-OPC8-CoA + H2O (R07889, EC 4.2.1.17). Catalysed by enoyl-CoA hydratase/3-hydroxyacyl-CoA dehydrogenase: 124646493, 124681498, 124685883, 124692136, 124692151, 124696462, 124706732, 124707737. Alternatively: 3-Hydroxy-OPC8-CoA + NAD+ <=> 3-Oxo-OPC8-CoA + NADH + H+ (R07890, EC 1.1.1.211, 1.1.1.35). Catalysed by enoyl-CoA hydratase/3-hydroxyacyl-CoA dehydrogenase: 124646493, 124681498, 124685883, 124692136, 124692151, 124696462, 124706732, 124707737.
Step 8: 3-Oxo-OPC8-CoA <=> OPC6-CoA. OPC6-CoA + Acetyl-CoA <=> CoA + 3-Oxo-OPC8-CoA (R07891, EC 2.3.1.16). Catalysed by acetyl-CoA acyltransferase 1: 124650647, 124691063, 124693535.
Step 9: OPC6-CoA <=> trans-2-Enoyl-OPC6-CoA. OPC6-CoA + FAD <=> trans-2-Enoyl-OPC6-CoA + FADH2 (R07892, EC 1.3.3.6). Catalysed by acyl-CoA oxidase: 124646663, 124646664, 124684967, 124684983, 124691945, 124691972, 124692279, 124692298, 124702963, 124702982, 124707255.
Step 10: trans-2-Enoyl-OPC6-CoA => 3-Oxo-OPC6-CoA. 3-Hydroxy-OPC6-CoA <=> trans-2-Enoyl-OPC6-CoA + H2O (R07893, EC 4.2.1.17). Catalysed by enoyl-CoA hydratase/3-hydroxyacyl-CoA dehydrogenase: 124646493, 124681498, 124685883, 124692136, 124692151, 124696462, 124706732, 124707737. Alternatively: 3-Hydroxy-OPC6-CoA + NAD+ <=> 3-Oxo-OPC6-CoA + NADH + H+ (R07894, EC 1.1.1.211, 1.1.1.35). Catalysed by enoyl-CoA hydratase/3-hydroxyacyl-CoA dehydrogenase: 124646493, 124681498, 124685883, 124692136, 124692151, 124696462, 124706732, 124707737.
Step 11: 3-Oxo-OPC6-CoA <=> OPC4-CoA. OPC4-CoA + Acetyl-CoA <=> CoA + 3-Oxo-OPC6-CoA (R07895, EC 2.3.1.16). Catalysed by acetyl-CoA acyltransferase 1: 124650647, 124691063, 124693535.
Step 12: OPC4-CoA <=> trans-2-Enoyl-OPC4-CoA. OPC4-CoA + FAD <=> trans-2-Enoyl-OPC4-CoA + FADH2 (R07896, EC 1.3.3.6). Catalysed by acyl-CoA oxidase: 124646663, 124646664, 124684967, 124684983, 124691945, 124691972, 124692279, 124692298, 124702963, 124702982, 124707255.
Step 13: trans-2-Enoyl-OPC4-CoA => 3-Oxo-OPC4-CoA. 3-Hydroxy-OPC4-CoA <=> trans-2-Enoyl-OPC4-CoA + H2O (R07897, EC 4.2.1.17). Catalysed by enoyl-CoA hydratase/3-hydroxyacyl-CoA dehydrogenase: 124646493, 124681498, 124685883, 124692136, 124692151, 124696462, 124706732, 124707737. Alternatively: 3-Hydroxy-OPC4-CoA + NAD+ <=> 3-Oxo-OPC4-CoA + NADH + H+ (R07898, EC 1.1.1.211, 1.1.1.35). Catalysed by enoyl-CoA hydratase/3-hydroxyacyl-CoA dehydrogenase: 124646493, 124681498, 124685883, 124692136, 124692151, 124696462, 124706732, 124707737.
Step 14: 3-Oxo-OPC4-CoA <=> (+)-7-Isojasmonic acid CoA. (+)-7-Isojasmonic acid CoA + Acetyl-CoA <=> CoA + 3-Oxo-OPC4-CoA (R07899, EC 2.3.1.16). Catalysed by acetyl-CoA acyltransferase 1: 124650647, 124691063, 124693535.
Step 15: (+)-7-Isojasmonic acid CoA <=> (+)-7-Isojasmonic acid. Reaction R07902. No gene is listed for this step.

[Monolignol biosynthesis, phenylalanine/tyrosine => monolignol (module M00039, complete in this genome)]
Step 1: L-Phenylalanine <=> trans-Cinnamate. L-Phenylalanine <=> trans-Cinnamate + Ammonia (R00697, EC 4.3.1.24, 4.3.1.25). Catalysed by phenylalanine ammonia-lyase: 124660634, 124660745, 124661086, 124661149, 124665331, 124667241, 124667243, 124671371, 124673965, 124674091, 124676164, 124676165, 124676660, 124676972, 124678149, 124678150, 124678980, 124687892, 124687903, 124692160, 124692161, 124692183, 124692569, 124692571, 124692591; phenylalanine/tyrosine ammonia-lyase: 124658175, 124658180, 124692572, 124692590.
Step 2: trans-Cinnamate <=> 4-Coumarate. trans-Cinnamate + [Reduced NADPH---hemoprotein reductase] + Oxygen <=> 4-Coumarate + [Oxidized NADPH---hemoprotein reductase] + H2O (R02253, EC 1.14.14.91). Catalysed by trans-cinnamate 4-monooxygenase: 124665103, 124665217, 124667733, 124667951, 124668244, 124668519, 124674080, 124674244, 124685924, 124689715.
Step 3: New starting compound: L-Tyrosine <=> 4-Coumarate. L-Tyrosine <=> 4-Coumarate + Ammonia (R00737, EC 4.3.1.25). Catalysed by phenylalanine/tyrosine ammonia-lyase: 124658175, 124658180, 124692572, 124692590.
Step 4: 4-Coumarate <=> p-Coumaroyl-CoA. ATP + 4-Coumarate + CoA <=> AMP + Diphosphate + p-Coumaroyl-CoA (R01616, EC 6.2.1.12). Catalysed by 4-coumarate--CoA ligase: 124649523, 124649774, 124661624, 124665222, 124670925, 124678317, 124680574, 124682462, 124683015, 124684315, 124691823, 124691837, 124692921, 124696562, 124696795, 124699483, 124699802, 124701247, 124701463.
Step 5: p-Coumaroyl-CoA <=> 4-Hydroxycinnamyl aldehyde. 4-Hydroxycinnamyl aldehyde + CoA + NADP+ <=> p-Coumaroyl-CoA + NADPH + H+ (R01615, EC 1.2.1.44). Catalysed by cinnamoyl-CoA reductase: 124652367, 124653489, 124653532, 124655021, 124682057, 124682152, 124688790, 124688791, 124688793, 124688794, 124688942, 124688943, 124688944, 124688945, 124688947, 124688948, 124690935, 124691043, 124691044, 124691805, 124691848, 124697826, 124706337.
Step 6: 4-Hydroxycinnamyl aldehyde <=> 4-Coumaryl alcohol. 4-Hydroxycinnamyl aldehyde + NADPH + H+ <=> 4-Coumaryl alcohol + NADP+ (R07437, EC 1.1.1.195). Catalysed by cinnamyl-alcohol dehydrogenase: 124649966, 124654730, 124655002, 124655187, 124655302, 124675201, 124677959, 124678171, 124678195, 124678196, 124678542, 124680339, 124683086, 124685035, 124686186, 124689292, 124691876, 124705709.
Step 7: From the product of step 4: p-Coumaroyl-CoA <=> 4-Coumaroylshikimate. p-Coumaroyl-CoA + Shikimate <=> CoA + 4-Coumaroylshikimate (R02416, EC 2.3.1.133). Catalysed by shikimate O-hydroxycinnamoyltransferase: 124646653, 124647271, 124649951, 124650114, 124653401, 124667467, 124670671, 124671016, 124671021, 124671090, 124671092, 124671106, 124674381, 124675700, 124679501, 124681730, 124682253, 124688495, 124688584, 124688667, 124694164, 124694213, 124694443, 124695078, 124700927, 124703475, 124703930, 124705587, 124705690, 124706389, 124707817, 124707876.
Step 8: 4-Coumaroylshikimate <=> 5-O-Caffeoylshikimic acid. 4-Coumaroylshikimate + [Reduced NADPH---hemoprotein reductase] + Oxygen <=> 5-O-Caffeoylshikimic acid + [Oxidized NADPH---hemoprotein reductase] + H2O (R06582, EC 1.14.14.96). Catalysed by 5-O-(4-coumaroyl)-D-quinate 3'-monooxygenase: 124662229, 124707437.
Step 9: 5-O-Caffeoylshikimic acid <=> Caffeoyl-CoA. 5-O-Caffeoylshikimic acid + CoA <=> Caffeoyl-CoA + Shikimate (R07433, EC 2.3.1.133). Catalysed by shikimate O-hydroxycinnamoyltransferase: 124646653, 124647271, 124649951, 124650114, 124653401, 124667467, 124670671, 124671016, 124671021, 124671090, 124671092, 124671106, 124674381, 124675700, 124679501, 124681730, 124682253, 124688495, 124688584, 124688667, 124694164, 124694213, 124694443, 124695078, 124700927, 124703475, 124703930, 124705587, 124705690, 124706389, 124707817, 124707876.
Step 10: Caffeoyl-CoA <=> Feruloyl-CoA. S-Adenosyl-L-methionine + Caffeoyl-CoA <=> S-Adenosyl-L-homocysteine + Feruloyl-CoA (R01942, EC 2.1.1.104). Catalysed by caffeoyl-CoA O-methyltransferase: 124656363, 124657178, 124685085, 124685101.
Step 11: Feruloyl-CoA <=> Coniferyl aldehyde. Coniferyl aldehyde + CoA + NADP+ <=> Feruloyl-CoA + NADPH + H+ (R02193, EC 1.2.1.44). Catalysed by cinnamoyl-CoA reductase: 124652367, 124653489, 124653532, 124655021, 124682057, 124682152, 124688790, 124688791, 124688793, 124688794, 124688942, 124688943, 124688944, 124688945, 124688947, 124688948, 124690935, 124691043, 124691044, 124691805, 124691848, 124697826, 124706337.
Step 12: Coniferyl aldehyde <=> Coniferyl alcohol. Coniferyl alcohol + NADP+ <=> Coniferyl aldehyde + NADPH + H+ (R02593, EC 1.1.1.195). Catalysed by cinnamyl-alcohol dehydrogenase: 124649966, 124654730, 124655002, 124655187, 124655302, 124675201, 124677959, 124678171, 124678195, 124678196, 124678542, 124680339, 124683086, 124685035, 124686186, 124689292, 124691876, 124705709.
Step 13: From the product of step 11: Coniferyl aldehyde <=> 5-Hydroxyconiferaldehyde. Coniferyl aldehyde + NADPH + H+ + Oxygen <=> 5-Hydroxyconiferaldehyde + NADP+ + H2O (R06572, EC 1.14.13.-). Catalysed by ferulate-5-hydroxylase: 124683804, 124683807, 124683871, 124695583, 124705912, 124705919.
Step 14: 5-Hydroxyconiferaldehyde <=> Sinapoyl aldehyde. 5-Hydroxyconiferaldehyde + S-Adenosyl-L-methionine <=> Sinapoyl aldehyde + S-Adenosyl-L-homocysteine (R06576, EC 2.1.1.68). Catalysed by caffeic acid 3-O-methyltransferase / acetylserotonin O-methyltransferase / flavone 3'-O-methyltransferase: 124687367.
Step 15: Sinapoyl aldehyde <=> Sinapyl alcohol. Sinapyl alcohol + NADP+ <=> Sinapoyl aldehyde + NADPH + H+ (R03918, EC 1.1.1.195). Catalysed by cinnamyl-alcohol dehydrogenase: 124649966, 124654730, 124655002, 124655187, 124655302, 124675201, 124677959, 124678171, 124678195, 124678196, 124678542, 124680339, 124683086, 124685035, 124686186, 124689292, 124691876, 124705709.

[N-glycan precursor biosynthesis (module M00055, complete in this genome)]
Step 1: Dolichyl phosphate <=> N-Acetyl-D-glucosaminyldiphosphodolichol. UDP-N-acetyl-alpha-D-glucosamine + Dolichyl phosphate <=> UMP + N-Acetyl-D-glucosaminyldiphosphodolichol (R05969, EC 2.7.8.15). Catalysed by UDP-N-acetylglucosamine--dolichyl-phosphate N-acetylglucosaminephosphotransferase: 124674600.
Step 2: N-Acetyl-D-glucosaminyldiphosphodolichol <=> N,N'-Chitobiosyldiphosphodolichol. UDP-N-acetyl-D-glucosamine + N-Acetyl-D-glucosaminyldiphosphodolichol <=> UDP + N,N'-Chitobiosyldiphosphodolichol (R05970, EC 2.4.1.141). Catalysed by beta-1,4-N-acetylglucosaminyltransferase: 124677845; beta-1,4-N-acetylglucosaminyltransferase: 124690251.
Step 3: N,N'-Chitobiosyldiphosphodolichol <=> (GlcNAc)2 (Man)1 (PP-Dol)1. Reaction R05972. No gene is listed for this step.
Step 4: (GlcNAc)2 (Man)1 (PP-Dol)1 <=> (GlcNAc)2 (Man)2 (PP-Dol)1. GDP-D-mannose + G00003 <=> GDP + G00004 (R05973, EC 2.4.1.132). Catalysed by alpha-1,3/alpha-1,6-mannosyltransferase: 124675349.
Step 5: (GlcNAc)2 (Man)2 (PP-Dol)1 <=> (GlcNAc)2 (Man)3 (PP-Dol)1. GDP-D-mannose + G00004 <=> GDP + G00005 (R06238, EC 2.4.1.257). Catalysed by alpha-1,3/alpha-1,6-mannosyltransferase: 124675349.
Step 6: (GlcNAc)2 (Man)3 (PP-Dol)1 <=> (GlcNAc)2 (Man)4 (PP-Dol)1. G00005 + GDP-D-mannose <=> G10526 + GDP (R06127, EC 2.4.1.131). Catalysed by alpha-1,2-mannosyltransferase: 124652961.
Step 7: (GlcNAc)2 (Man)4 (PP-Dol)1 <=> (GlcNAc)2 (Man)5 (PP-Dol)1. G10526 + GDP-D-mannose <=> G00006 + GDP (R06128, EC 2.4.1.131). Catalysed by alpha-1,2-mannosyltransferase: 124652961.
Step 8: (GlcNAc)2 (Man)5 (PP-Dol)1 <=> (GlcNAc)2 (Man)6 (PP-Dol)1. Dolichyl phosphate D-mannose + G00006 <=> Dolichyl phosphate + G10595 (R06258, EC 2.4.1.258). Catalysed by alpha-1,3-mannosyltransferase: 124665757.
Step 9: (GlcNAc)2 (Man)6 (PP-Dol)1 <=> (GlcNAc)2 (Man)7 (PP-Dol)1. Dolichyl phosphate D-mannose + G10595 <=> Dolichyl phosphate + G10596 (R06259, EC 2.4.1.259). Catalysed by alpha-1,2-mannosyltransferase: 124662715.
Step 10: (GlcNAc)2 (Man)7 (PP-Dol)1 <=> (GlcNAc)2 (Man)8 (PP-Dol)1. Dolichyl phosphate D-mannose + G10596 <=> Dolichyl phosphate + G10597 (R06260, EC 2.4.1.260). Catalysed by alpha-1,6-mannosyltransferase: 124677969.
Step 11: (GlcNAc)2 (Man)8 (PP-Dol)1 <=> (GlcNAc)2 (Man)9 (PP-Dol)1. Dolichyl phosphate D-mannose + G10597 <=> Dolichyl phosphate + G00007 (R06261, EC 2.4.1.261). Catalysed by alpha-1,2-mannosyltransferase: 124662715.
Step 12: From the substrate of step 1: Dolichyl phosphate <=> Dolichyl beta-D-glucosyl phosphate. UDP-glucose + Dolichyl phosphate <=> UDP + Dolichyl beta-D-glucosyl phosphate (R01005, EC 2.4.1.117). Catalysed by dolichyl-phosphate beta-glucosyltransferase: 124680805.
